# De Novo Triacylglycerol Biosynthesis TG(i-24:0/13:0/15:0) (SMP0108003, PW109044)

Organism: Rattus norvegicus
Category: Metabolic

## Summary
A triglyceride (TG, triacylglycerol, TAG, or triacylglyceride) is an ester derived from glycerol and three fatty acids. Triglycerides are the main constituents of body fat in humans and other animals, as well as vegetable fat. They are also present in the blood to enable the bidirectional transference of adipose fat and blood glucose from the liver, and are a major component of human skin oils (Wikipedia). De novo biosynthesis of triglycerides is also known as the phosphatidic acid pathway, and it is mainly associated with the liver and adipose tissue. All membrane-localized enzymes are coloured dark green in the image. First, dihydroxyacetone phosphate (or glycerone phosphate) from glycolysis is used by the cytosolic enzyme glycerol-3-phosphate dehydrogenase [NAD(+)] to synthesize sn-glycerol 3-phosphate. Second, the mitochondrial outer membrane enzyme glycerol-3-phosphate acyltransferase esterifies an acyl-group to the sn-1 position of sn-glycerol 3-phosphate to form 1-acyl-sn-glycerol 3-phosphate (lysophosphatidic acid or LPA). The next three steps are localized to the endoplasmic reticulum membrane. The enzyme 1-acyl-sn-glycerol-3-phosphate acyltransferase converts LPA into phosphatidic acid (1,2-diacyl-sn-glycerol 3-phosphate) by esterifying an acyl-group to the sn-2 position of the glycerol backbone. Next, magnesium-dependent phosphatidate phosphatase catalyzes the conversion of phosphatidic acid into diacylglycerol. Last, the enzyme diacylglycerol O-acyltransferase synthesizes triacylglycerol from diacylglycerol and a fatty acyl-CoA.

## Steps
1. NADH + Dihydroxyacetone phosphate + Hydrogen Ion => NAD + Glycerol 3-phosphate; catalyst: Glycerol-3-phosphate dehydrogenase [NAD(+)], cytoplasmic (Gpd1l)
2. Isotetracosanoyl-CoA + Glycerol 3-phosphate => Coenzyme A + LPA(i-24:0/0:0); catalyst: Glycerol-3-phosphate acyltransferase 2, mitochondrial (Gpat2)
3. Transport: LPA(i-24:0/0:0) [Mitochondrial Outer Membrane] => LPA(i-24:0/0:0) [Endoplasmic Reticulum Membrane]
4. Tridecanoyl-CoA + LPA(i-24:0/0:0) => Coenzyme A + PA(i-24:0/13:0); catalyst: 1-acylglycerol-3-phosphate O-acyltransferase 1
5. Water + PA(i-24:0/13:0) => Phosphate + DG(i-24:0/13:0/0:0); catalyst: Lipin 2
6. Pentadecanoyl-CoA + DG(i-24:0/13:0/0:0) => Coenzyme A + TG(i-24:0/13:0/15:0); catalyst: Diacylglycerol O-acyltransferase (Dgat1)

## Linked pathways
Glycolysis via Dihydroxyacetone phosphate

## Proteins
Glycerol-3-phosphate dehydrogenase [NAD(+)] (Gpd1l, D3ZAP9); Glycerol-3-phosphate acyltransferase 2, mitochondrial (Gpat2, D3ZI76); 1-acylglycerol-3-phosphate O-acyltransferase 1; Lipin 2; Diacylglycerol O-acyltransferase 1 (Dgat1, Q9ERM3)

## Metabolites
Coenzyme A; DG(i-24:0/13:0/0:0); Dihydroxyacetone phosphate; Glycerol 3-phosphate; Hydrogen Ion; Isotetracosanoyl-CoA; LPA(i-24:0/0:0); NAD; NADH; PA(i-24:0/13:0); Pentadecanoyl-CoA; Phosphate; TG(i-24:0/13:0/15:0); Tridecanoyl-CoA; Water